TBhypo3180_SEED_model (celawson87/reverseEcology): Reactions with no subsystem (part 1 of 2)
Organism: an organism or community that the file does not name
199 reactions and 101 genes.

1. aminopeptidase
   H+ + H2O + met-L-ala-L ⇌ L-Methionine + L-Alanine  (cytosol_0)
   Genes: TBhypo3180_CDS_721

2. aminopeptidase
   H2O + ala-L-Thr-L ⇌ L-Threonine + L-Alanine  (cytosol_0)
   Genes: TBhypo3180_CDS_721

3. aminopeptidase
   H2O + ala-L-glu-L ⇌ L-Glutamate + L-Alanine  (cytosol_0)
   Genes: TBhypo3180_CDS_721

4. aminopeptidase
   H2O + gly-glu-L ⇌ L-Glutamate + Glycine  (cytosol_0)
   Genes: TBhypo3180_CDS_721

5. 4-Hydroxy-L-glutamate:2-oxoglutarate aminotransferase, EC 2.6.1.23
   4-Hydroxy-L-glutamate + 2-Oxoglutarate ⇌ 4-Hydroxy-2-oxoglutarate + L-Glutamate  (cytosol_0)
   Genes: TBhypo3180_CDS_654

6. 10-Formyltetrahydrofolate:L-glutamate ligase (ADP-forming), EC 6.3.2.17
   10-Formyltetrahydrofolate + ATP + L-Glutamate → H+ + Phosphate + ADP + 10-Formyl-THF-L-glutamate  (cytosol_0)
   Genes: TBhypo3180_CDS_600 and TBhypo3180_CDS_600

7. GramNegativeBiomass auto biomass
   0.010648 Dianteisoheptadecanoylphosphatidylglycerol + 0.00309647 FAD + 0.00309647 2-Demethylmenaquinone 8 + 0.241799 L-Isoleucine + 0.50987 Glycine + 0.010648 Diisoheptadecanoylphosphatidylethanolamine + 0.00309647 NADP + 0.427934 L-Alanine + Protein biosynthesis + 0.0761465 L-Cysteine + 0.010648 Diisoheptadecanoylphosphatidylglycerol + 0.00309647 Zn2+ + 0.0250106 core oligosaccharide lipid A + 35.5403 H2O + 0.127801 L-Methionine + 0.154519 L-Phenylalanine + 0.0158795 dGTP + 0.0250106 Peptidoglycan polymer (n subunits) + 0.120677 L-Tyrosine + 0.00309647 CoA + 0.010648 Dianteisoheptadecanoylphosphatidylethanolamine + 0.00309647 Siroheme + 0.135407 GTP + 0.00309647 Cl- + 0.00309647 5-Methyltetrahydrofolate + 0.184355 L-Proline + 0.0908319 UTP + 0.00309647 Tetrahydrofolate + 0.00309647 Cu2+ + 0.352233 L-Valine + 0.010648 Stearoylcardiolipin (B. subtilis) + 0.00309647 10-Formyltetrahydrofolate + 0.375389 L-Leucine + 0.00309647 Spermidine + 0.00309647 Mn2+ + 0.00309647 Mg + 0.200831 L-Aspartate + 0.211073 L-Threonine + 0.285438 L-Lysine + 0.00309647 Putrescine + 0.00309647 Sulfate + 0.010648 Phosphatidylglycerol dioctadecanoyl + 0.010648 Isoheptadecanoylcardiolipin (B. subtilis) + 0.0792636 L-Histidine + 0.0472019 L-Tryptophan + RNA transcription + 0.00309647 TPP + 0.200831 L-Asparagine + 0.0250106 Bactoprenyl diphosphate + 0.179456 L-Serine + 0.219088 L-Glutamine + DNA replication + 0.00309647 Riboflavin + 0.00309647 Ca2+ + 0.0158795 dCTP + 0.00309647 Fe2+ + 0.010648 Anteisoheptadecanoylcardiolipin (B. subtilis) + 0.00309647 GSH + 0.00309647 Pyridoxal phosphate + 0.00309647 NAD + 0.00309647 Calomide + 0.00309647 Menaquinone 8 + 0.016162 TTP + 0.00309647 Co2+ + 0.00309647 K+ + 0.016162 dATP + 0.00309647 Ubiquinone-8 + 40.1102 ATP + 0.00309647 fe3 + 0.00309647 ACP + 0.00309647 S-Adenosyl-L-methionine + 0.0841036 CTP + 0.010648 phosphatidylethanolamine dioctadecanoyl + 0.246697 L-Arginine + 0.00309647 Heme + 0.219088 L-Glutamate → 40 ADP + 0.0250106 Peptidoglycan polymer (n-1 subunits) + 0.00309647 Dimethylbenzimidazole + 40 H+ + 0.00309647 Cobinamide + 0.00309647 apo-ACP + Biomass + 0.484601 PPi + 39.9969 Phosphate  (cytosol_0)

8. Teichoic acid (glucose substituted) export, EC 3.6.3.40
   Peptidoglycan polymer (n-1 subunits) + Prenol-45n teichoic acid-glucose substituted ⇌ glycerol teichoic acid (n=45), linked, glucose substituted + Undecaprenylphosphate  (cytosol_0)
   Genes: TBhypo3180_CDS_189 and unknown gene

9. Teichoic acid (unsubstituted) export, EC 3.6.3.40
   Peptidoglycan polymer (n-1 subunits) + Prenol-45n teichoic acid ⇌ glycerol teichoic acid (n=45), linked, unsubstituted + Undecaprenylphosphate  (cytosol_0)
   Genes: TBhypo3180_CDS_189 and unknown gene

10. Teichoic acid (D-alanine substituted) export, EC 3.6.3.40
   Peptidoglycan polymer (n-1 subunits) + Prenol-45n teichoic acid-alanine substituted ⇌ glycerol teichoic acid (n=45), linked, D-ala substituted + Undecaprenylphosphate  (cytosol_0)
   Genes: TBhypo3180_CDS_189 and unknown gene

11. aminopeptidase, EC 3.4.13.18
   gly-asp-L + H2O ⇌ L-Aspartate + Glycine  (cytosol_0)
   Genes: TBhypo3180_CDS_721

12. Gly-Cys aminopeptidase, EC 3.4.11.2
   Gly-Cys + H2O ⇌ L-Cysteine + Glycine  (cytosol_0)
   Genes: TBhypo3180_CDS_721

13. aminopeptidase
   gly-asn-L + H2O ⇌ L-Asparagine + Glycine  (cytosol_0)
   Genes: TBhypo3180_CDS_721

14. Gly-Leu aminopeptidase, EC 3.4.11.2
   Gly-Leu + H2O ⇌ L-Leucine + Glycine  (cytosol_0)
   Genes: TBhypo3180_CDS_721

15. aminopeptidase, EC 3.4.13.18
   H2O + L-alanylglycine ⇌ L-Alanine + Glycine  (cytosol_0)
   Genes: TBhypo3180_CDS_721

16. aminopeptidase, EC 3.4.13.18
   H2O + Gly-Gln ⇌ L-Glutamine + Glycine  (cytosol_0)
   Genes: TBhypo3180_CDS_721

17. Gly-Phe aminopeptidase, EC 3.4.11.2
   Gly-Phe + H2O ⇌ L-Phenylalanine + Glycine  (cytosol_0)
   Genes: TBhypo3180_CDS_721

18. Gly-Try aminopeptidase, EC 3.4.11.2
   H2O + Gly-Tyr ⇌ L-Tyrosine + Glycine  (cytosol_0)
   Genes: TBhypo3180_CDS_721

19. aminopeptidase, EC 3.4.13.18
   Gly-Met + H2O ⇌ L-Methionine + Glycine  (cytosol_0)
   Genes: TBhypo3180_CDS_721

20. thiazole phosphate synthesis
   ATP + 1-deoxy-D-xylulose5-phosphate + L-Tyrosine + L-Cysteine → 4-Hydroxy-benzylalcohol + AMP + 4-Methyl-5--2-phosphoethyl-thiazole + L-Alanine + H2O + CO2 + PPi  (cytosol_0)
   Genes: TBhypo3180_CDS_360 and TBhypo3180_CDS_539 and unknown genes

21. aminopeptidase, EC 3.4.13.18
   H2O + ala-L-asp-L ⇌ L-Aspartate + L-Alanine  (cytosol_0)
   Genes: TBhypo3180_CDS_721

22. aminopeptidase, EC 3.4.13.18
   H2O + Ala-His ⇌ L-Histidine + L-Alanine  (cytosol_0)
   Genes: TBhypo3180_CDS_721

23. aminopeptidase, EC 3.4.13.18
   H2O + Ala-Gln ⇌ L-Glutamine + L-Alanine  (cytosol_0)
   Genes: TBhypo3180_CDS_721

24. 2-Methylpropanoyl-CoA:oxygen 2,3-oxidoreductase, EC 1.3.99.2
   2 Isobutyryl-CoA + O2 → 2 Methacrylyl-CoA + 2 H2O  (cytosol_0)
   Genes: TBhypo3180_CDS_333 or TBhypo3180_CDS_126 or TBhypo3180_CDS_306 or TBhypo3180_CDS_374 or TBhypo3180_CDS_950 or TBhypo3180_CDS_865

25. aldehyde dehydrogenase (glyoxylate, NAD)
   H2O + Glyoxalate + NAD ⇌ 2 H+ + Oxalate + NADH  (cytosol_0)
   Genes: TBhypo3180_CDS_763 or TBhypo3180_CDS_762 or TBhypo3180_CDS_554

26. 10-methyl-trans-undec-2-enoyl-ACP:NAD+ oxidoreductase (A-specific), EC 1.3.1.0
   H+ + NADH + 10-methyl-trans-undec-2-enoyl-ACP → NAD + 10-methyl-undecanoyl-ACP  (cytosol_0)
   Genes: TBhypo3180_CDS_28

27. 10-methyl-undecanoyl-ACP:malonyl-[acyl-carrier-protein] C-acyltransferase (decarboxylating), EC 2.3.1.0
   H+ + Malonyl-acyl-carrierprotein- + 10-methyl-undecanoyl-ACP → 12-methyl-3-oxo-tridecanoyl-ACP + ACP + CO2  (cytosol_0)
   Genes: TBhypo3180_CDS_1113 and TBhypo3180_CDS_92

28. 2-methylpropionyl-CoA:[acyl-carrier-protein] transferase, EC 2.3.1.0
   ACP + Isobutyryl-CoA ⇌ CoA + isobutyryl-ACP  (cytosol_0)
   Genes: TBhypo3180_CDS_95

29. 2-methylpropionyl-ACP:malonyl-[acyl-carrier-protein] C-acyltransferase (decarboxylating), EC 2.3.1.0
   H+ + Malonyl-acyl-carrierprotein- + isobutyryl-ACP → ACP + CO2 + 4-methyl-3-oxo-pentanoyl-ACP  (cytosol_0)
   Genes: TBhypo3180_CDS_1113 and TBhypo3180_CDS_92

30. 13-methyl-tetra-decanoyl-ACP:[acyl-carrier-protein] transferase, EC 2.3.1.0
   13-methyl-tetra-decanoyl-ACP + CoA ⇌ ACP + fa3coa  (cytosol_0)
   Genes: TBhypo3180_CDS_95

31. isopentadecanoyl-1-acylglycerol-3-phosphate O-acyltransferase, EC 2.3.1.51
   1-isopentadecanoyl-sn-glycerol 3-phosphate + fa3coa → 1,2-diisopentadecanoyl-sn-glycerol 3-phosphate + CoA  (cytosol_0)
   Genes: TBhypo3180_CDS_753

32. isopentadecanoyl-phosphatidate cytidylyltransferase, EC 2.7.7.41
   1,2-diisopentadecanoyl-sn-glycerol 3-phosphate + CTP ⇌ PPi + CDP-1,2-diisopentadecanoylglycerol  (cytosol_0)
   Genes: TBhypo3180_CDS_492

33. isopentadecanoyl-CDPdiacylglycerol:sn-glycerol-3-phosphate 3-phosphatidyltransferase, EC 2.7.8.5
   Glycerol-3-phosphate + CDP-1,2-diisopentadecanoylglycerol ⇌ Diisopentadecanoylphosphatidylglycerophosphate + CMP  (cytosol_0)
   Genes: TBhypo3180_CDS_672

34. isopentadecanoyl-glycerol-3-phosphate O-acyltransferase, EC 2.3.1.15
   Glycerol-3-phosphate + fa3coa → 1-isopentadecanoyl-sn-glycerol 3-phosphate + CoA  (cytosol_0)
   Genes: unknown gene and TBhypo3180_CDS_909

35. 14-methyl-hexa-decanoyl-ACP:[acyl-carrier-protein] transferase, EC 2.3.1.0
   14-methyl-hexa-decanoyl-ACP + CoA ⇌ fa12coa + ACP  (cytosol_0)
   Genes: TBhypo3180_CDS_95

36. anteisoheptadecanoyl-1-acylglycerol-3-phosphate O-acyltransferase, EC 2.3.1.51
   1-anteisoheptadecanoyl-sn-glycerol 3-phosphate + fa12coa → 1,2-dianteisoheptadecanoyl-sn-glycerol 3-phosphate + CoA  (cytosol_0)
   Genes: TBhypo3180_CDS_753

37. anteisoheptadecanoyl-phosphatidate cytidylyltransferase, EC 2.7.7.41
   1,2-dianteisoheptadecanoyl-sn-glycerol 3-phosphate + CTP ⇌ CDP-1,2-dianteisoheptadecanoylglycerol + PPi  (cytosol_0)
   Genes: TBhypo3180_CDS_492

38. anteisoheptadecanoyl-CDPdiacylglycerol:sn-glycerol-3-phosphate 3-phosphatidyltransferase, EC 2.7.8.5
   CDP-1,2-dianteisoheptadecanoylglycerol + Glycerol-3-phosphate ⇌ Dianteisoheptadecanoylphosphatidylglycerophosphate + CMP  (cytosol_0)
   Genes: TBhypo3180_CDS_672

39. anteisoheptadecanoyl-glycerol-3-phosphate O-acyltransferase, EC 2.3.1.15
   fa12coa + Glycerol-3-phosphate → 1-anteisoheptadecanoyl-sn-glycerol 3-phosphate + CoA  (cytosol_0)
   Genes: unknown gene and TBhypo3180_CDS_909

40. stearyl-ACP:[acyl-carrier-protein] transferase, EC 2.3.1.3
   Octodecanoyl-ACP + CoA ⇌ ACP + strcoa  (cytosol_0)
   Genes: TBhypo3180_CDS_95

41. stearoyl-1-acylglycerol-3-phosphate O-acyltransferase, EC 2.3.1.51
   1-octadecanoyl-sn-glycerol 3-phosphate + strcoa → 1,2-dioctadecanoyl-sn-glycerol 3-phosphate + CoA  (cytosol_0)
   Genes: TBhypo3180_CDS_753

42. CDP-diacylglycerol synthetase (n-C18:0), EC 2.7.7.41
   1,2-dioctadecanoyl-sn-glycerol 3-phosphate + CTP ⇌ CDP-1,2-dioctadecanoylglycerol + PPi  (cytosol_0)
   Genes: TBhypo3180_CDS_492

43. Phosphatidylglycerol synthase (n-C18:0), EC 2.7.8.5
   CDP-1,2-dioctadecanoylglycerol + Glycerol-3-phosphate ⇌ Phosphatidylglycerophosphate dioctadecanoyl + CMP  (cytosol_0)
   Genes: TBhypo3180_CDS_672

44. 3-methylbutanoyl-CoA:[acyl-carrier-protein] transferase, EC 2.3.1.0
   ACP + Isovaleryl-CoA ⇌ isovaleryl-ACP + CoA  (cytosol_0)
   Genes: TBhypo3180_CDS_95

45. 3-methylbutanoyl-ACP:malonyl-[acyl-carrier-protein] C-acyltransferase (decarboxylating), EC 2.3.1.0
   H+ + isovaleryl-ACP + Malonyl-acyl-carrierprotein- → 5-methyl-3-oxo-hexanoyl-ACP + ACP + CO2  (cytosol_0)
   Genes: TBhypo3180_CDS_1113 and TBhypo3180_CDS_92

46. 14-methyl-pentadecanoyl-ACP:[acyl-carrier-protein] transferase, EC 2.3.1.0
   14-methyl-pentadecanoyl-ACP + CoA ⇌ ACP + fa6coa  (cytosol_0)
   Genes: TBhypo3180_CDS_95

47. isohexadecanoyl-1-acylglycerol-3-phosphate O-acyltransferase, EC 2.3.1.51
   1-isohexadecanoyl-sn-glycerol 3-phosphate + fa6coa → 1,2-diisohexadecanoyl-sn-glycerol 3-phosphate + CoA  (cytosol_0)
   Genes: TBhypo3180_CDS_753

48. isohexadecanoyl-phosphatidate cytidylyltransferase, EC 2.7.7.41
   1,2-diisohexadecanoyl-sn-glycerol 3-phosphate + CTP ⇌ CDP-1,2-diisohexadecanoylglycerol + PPi  (cytosol_0)
   Genes: TBhypo3180_CDS_492

49. isohexadecanoyl-CDPdiacylglycerol:sn-glycerol-3-phosphate 3-phosphatidyltransferase, EC 2.7.8.5
   CDP-1,2-diisohexadecanoylglycerol + Glycerol-3-phosphate ⇌ Diisohexadecanoylphosphatidylglycerophosphate + CMP  (cytosol_0)
   Genes: TBhypo3180_CDS_672

50. isohexadecanoyl-glycerol-3-phosphate O-acyltransferase, EC 2.3.1.15
   Glycerol-3-phosphate + fa6coa → 1-isohexadecanoyl-sn-glycerol 3-phosphate + CoA  (cytosol_0)
   Genes: unknown gene and TBhypo3180_CDS_909

51. 12-methyl-tridecanoyl-ACP:[acyl-carrier-protein] transferase, EC 2.3.1.0
   12-methyl-tridecanoyl-ACP + CoA ⇌ ACP + fa1coa  (cytosol_0)
   Genes: TBhypo3180_CDS_95

52. isotetradecanoyl-glycerol-3-phosphate O-acyltransferase, EC 2.3.1.15
   Glycerol-3-phosphate + fa1coa → 1-isotetradecanoyl-sn-glycerol 3-phosphate + CoA  (cytosol_0)
   Genes: unknown gene and TBhypo3180_CDS_909

53. isotetradecanoyl-1-acylglycerol-3-phosphate O-acyltransferase, EC 2.3.1.51
   1-isotetradecanoyl-sn-glycerol 3-phosphate + fa1coa → CoA + 1,2-diisotetradecanoyl-sn-glycerol 3-phosphate  (cytosol_0)
   Genes: TBhypo3180_CDS_753

54. isotetradecanoyl-phosphatidate cytidylyltransferase, EC 2.7.7.41
   1,2-diisotetradecanoyl-sn-glycerol 3-phosphate + CTP ⇌ CDP-1,2-diisotetradecanoylglycerol + PPi  (cytosol_0)
   Genes: TBhypo3180_CDS_492

55. isotetradecanoyl-CDPdiacylglycerol:sn-glycerol-3-phosphate 3-phosphatidyltransferase, EC 2.7.8.5
   Glycerol-3-phosphate + CDP-1,2-diisotetradecanoylglycerol ⇌ Diisotetradecanoylphosphatidylglycerophosphate + CMP  (cytosol_0)
   Genes: TBhypo3180_CDS_672

56. 12-methyl-tetra-decanoyl-ACP:[acyl-carrier-protein] transferase, EC 2.3.1.0
   12-methyl-tetra-decanoyl-ACP + CoA ⇌ ACP + fa4coa  (cytosol_0)
   Genes: TBhypo3180_CDS_95

57. anteisopentadecanoyl-glycerol-3-phosphate O-acyltransferase, EC 2.3.1.15
   Glycerol-3-phosphate + fa4coa → CoA + 1-anteisopentadecanoyl-sn-glycerol 3-phosphate  (cytosol_0)
   Genes: unknown gene and TBhypo3180_CDS_909

58. anteisopentadecanoyl-1-acylglycerol-3-phosphate O-acyltransferase, EC 2.3.1.51
   fa4coa + 1-anteisopentadecanoyl-sn-glycerol 3-phosphate → 1,2-dianteisopentadecanoyl-sn-glycerol 3-phosphate + CoA  (cytosol_0)
   Genes: TBhypo3180_CDS_753

59. anteisopentadecanoyl-phosphatidate cytidylyltransferase, EC 2.7.7.41
   1,2-dianteisopentadecanoyl-sn-glycerol 3-phosphate + CTP ⇌ PPi + CDP-1,2-dianteisopentadecanoylglycerol  (cytosol_0)
   Genes: TBhypo3180_CDS_492

60. anteisopentadecanoyl-CDPdiacylglycerol:sn-glycerol-3-phosphate 3-phosphatidyltransferase, EC 2.7.8.5
   Glycerol-3-phosphate + CDP-1,2-dianteisopentadecanoylglycerol ⇌ Dianteisopentadecanoylphosphatidylglycerophosphate + CMP  (cytosol_0)
   Genes: TBhypo3180_CDS_672

61. 2-methylbutanoyl-CoA:[acyl-carrier-protein] transferase, EC 2.3.1.0
   ACP + 2-Methylbutyryl-CoA ⇌ 2-methylbutyryl-ACP + CoA  (cytosol_0)
   Genes: TBhypo3180_CDS_95

62. 4-methyl-3-oxo-hexanoyl-ACP:malonyl-[acyl-carrier-protein] C-acyltransferase (decarboxylating), EC 2.3.1.0
   H+ + 2-methylbutyryl-ACP + Malonyl-acyl-carrierprotein- → 4-methyl-3-oxo-hexanoyl-ACP + ACP + CO2  (cytosol_0)
   Genes: TBhypo3180_CDS_1113 and TBhypo3180_CDS_92

63. tetradecanoyl-ACP:[acyl-carrier-protein] transferase, EC 2.3.1.1
   CoA + Myristoyl-ACP ⇌ ACP + Myristoyl-CoA  (cytosol_0)
   Genes: TBhypo3180_CDS_95

64. myristoyl-glycerol-3-phosphate O-acyltransferase, EC 2.3.1.15
   Myristoyl-CoA + Glycerol-3-phosphate → 1-tetradecanoyl-sn-glycerol 3-phosphate + CoA  (cytosol_0)
   Genes: unknown gene and TBhypo3180_CDS_909

65. myristoyl-1-acylglycerol-3-phosphate O-acyltransferase, EC 2.3.1.51
   1-tetradecanoyl-sn-glycerol 3-phosphate + Myristoyl-CoA → 1,2-ditetradecanoyl-sn-glycerol 3-phosphate + CoA  (cytosol_0)
   Genes: TBhypo3180_CDS_753

66. CDP-diacylglycerol synthetase (n-C14:0), EC 2.7.7.41
   1,2-ditetradecanoyl-sn-glycerol 3-phosphate + CTP ⇌ CDP-1,2-ditetradecanoylglycerol + PPi  (cytosol_0)
   Genes: TBhypo3180_CDS_492

67. Phosphatidylglycerol synthase (n-C14:0), EC 2.7.8.5
   CDP-1,2-ditetradecanoylglycerol + Glycerol-3-phosphate ⇌ Phosphatidylglycerophosphate ditetradecanoyl + CMP  (cytosol_0)
   Genes: TBhypo3180_CDS_672

68. 1-tetradecanoyl-sn-glycerol 3-phosphate O-acyltransferase (n-C14:0), EC 2.3.1.51
   1-tetradecanoyl-sn-glycerol 3-phosphate + Myristoyl-ACP → 1,2-ditetradecanoyl-sn-glycerol 3-phosphate + ACP  (cytosol_0)
   Genes: TBhypo3180_CDS_753

69. 15-methyl-hexa-decanoyl-ACP:[acyl-carrier-protein] transferase, EC 2.3.1.0
   15-methyl-hexa-decanoyl-ACP + CoA ⇌ ACP + fa11coa  (cytosol_0)
   Genes: TBhypo3180_CDS_95

70. isoheptadecanoyl-1-acylglycerol-3-phosphate O-acyltransferase, EC 2.3.1.51
   fa11coa + 1-isoheptadecanoyl-sn-glycerol 3-phosphate → 1,2-diisoheptadecanoyl-sn-glycerol 3-phosphate + CoA  (cytosol_0)
   Genes: TBhypo3180_CDS_753

71. isoheptadecanoyl-phosphatidate cytidylyltransferase, EC 2.7.7.41
   1,2-diisoheptadecanoyl-sn-glycerol 3-phosphate + CTP ⇌ CDP-1,2-diisoheptadecanoylglycerol + PPi  (cytosol_0)
   Genes: TBhypo3180_CDS_492

72. isoheptadecanoyl-CDPdiacylglycerol:sn-glycerol-3-phosphate 3-phosphatidyltransferase, EC 2.7.8.5
   CDP-1,2-diisoheptadecanoylglycerol + Glycerol-3-phosphate ⇌ Diisoheptadecanoylphosphatidylglycerophosphate + CMP  (cytosol_0)
   Genes: TBhypo3180_CDS_672

73. isoheptadecanoyl-glycerol-3-phosphate O-acyltransferase, EC 2.3.1.15
   Glycerol-3-phosphate + fa11coa → 1-isoheptadecanoyl-sn-glycerol 3-phosphate + CoA  (cytosol_0)
   Genes: unknown gene and TBhypo3180_CDS_909

74. 4-methyl-3-oxo-hexanoyl-ACP:NADP+ oxidoreductase, EC 1.1.1.0
   4-methyl-3-oxo-hexanoyl-ACP + H+ + NADPH ⇌ NADP + 4-methyl-3-hydroxy-hexanoyl-ACP  (cytosol_0)
   Genes: TBhypo3180_CDS_848 or TBhypo3180_CDS_982 or TBhypo3180_CDS_555 or TBhypo3180_CDS_140 or TBhypo3180_CDS_94

75. 5-methyl-3-oxo-hexanoyl-ACP:NADP+ oxidoreductase, EC 1.1.1.0
   5-methyl-3-oxo-hexanoyl-ACP + H+ + NADPH ⇌ NADP + 5-methyl-3-hydroxy-hexanoyl-ACP  (cytosol_0)
   Genes: TBhypo3180_CDS_848 or TBhypo3180_CDS_982 or TBhypo3180_CDS_555 or TBhypo3180_CDS_140 or TBhypo3180_CDS_94

76. 4-methyl-3-oxo-pentanoyl-ACP:NADP+ oxidoreductase, EC 1.1.1.0
   H+ + 4-methyl-3-oxo-pentanoyl-ACP + NADPH ⇌ NADP + 4-methyl-3-hydroxy-pentanoyl-ACP  (cytosol_0)
   Genes: TBhypo3180_CDS_848 or TBhypo3180_CDS_982 or TBhypo3180_CDS_555 or TBhypo3180_CDS_140 or TBhypo3180_CDS_94

77. 12-methyl-3-oxo-tridecanoyl-ACP:NADP+ oxidoreductase, EC 1.1.1.0
   12-methyl-3-oxo-tridecanoyl-ACP + H+ + NADPH ⇌ NADP + 12-methyl-3-hydroxy-tridecanoyl-ACP  (cytosol_0)
   Genes: TBhypo3180_CDS_848 or TBhypo3180_CDS_982 or TBhypo3180_CDS_555 or TBhypo3180_CDS_140 or TBhypo3180_CDS_94

78. NCAIR synthetase and NCAIR mutase
   ATP + AIR + H2CO3 → 5'-Phosphoribosyl-4-carboxy-5-aminoimidazole + H+ + Phosphate + ADP  (cytosol_0)
   Genes: unknown gene and TBhypo3180_CDS_523

79. 3-Oxooctodecanoyl-ACP:malonyl-[acyl-carrier-protein] C-acyltransferase (decarboxylating), EC 2.3.1.0
   H+ + hexadecanoyl-acp + Malonyl-acyl-carrierprotein- → ACP + CO2 + 3-Oxooctodecanoyl-ACP  (cytosol_0)
   Genes: TBhypo3180_CDS_1113 and TBhypo3180_CDS_92

80. 3-Hydroxyoctodecanoyl-ACP:NADP+ oxidoreductase, EC 1.1.1.0
   H+ + 3-Oxooctodecanoyl-ACP + NADPH ⇌ NADP + 3-Hydroxyoctodecanoyl-ACP  (cytosol_0)
   Genes: TBhypo3180_CDS_848 or TBhypo3180_CDS_982 or TBhypo3180_CDS_555 or TBhypo3180_CDS_140 or TBhypo3180_CDS_94

81. NAD kinase (dTTP), EC 2.7.1.23
   TTP + NAD ⇌ NADP + dTDP  (cytosol_0)
   Genes: TBhypo3180_CDS_747

82. 12-methyl-trans-tetra-dec-2-enoyl-ACP:NAD+ oxidoreductase (A-specific), EC 1.3.1.0
   H+ + NADH + 12-methyl-trans-tetra-dec-2-enoyl-ACP → 12-methyl-tetra-decanoyl-ACP + NAD  (cytosol_0)
   Genes: TBhypo3180_CDS_28

83. 12-methyl-tetra-decanoyl-ACP:malonyl-[acyl-carrier-protein] C-acyltransferase (decarboxylating), EC 2.3.1.0
   12-methyl-tetra-decanoyl-ACP + H+ + Malonyl-acyl-carrierprotein- → ACP + CO2 + 14-methyl-3-oxo-hexa-decanoyl-ACP  (cytosol_0)
   Genes: TBhypo3180_CDS_1113 and TBhypo3180_CDS_92

84. 14-methyl-3-oxo-hexa-decanoyl-ACP:NADP+ oxidoreductase, EC 1.1.1.0
   H+ + 14-methyl-3-oxo-hexa-decanoyl-ACP + NADPH ⇌ 14-methyl-3-hydroxy-hexa-decanoyl-ACP + NADP  (cytosol_0)
   Genes: TBhypo3180_CDS_848 or TBhypo3180_CDS_982 or TBhypo3180_CDS_555 or TBhypo3180_CDS_140 or TBhypo3180_CDS_94

85. myristoyl-lipoteichoic acid synthesis (n=24), linked, N-acetylglucosamine substituted, EC 2.7.8.-
   Myristoyllipoteichoic acid (n=24), linked, unsubstituted + 24 UDP-N-acetylglucosamine ⇌ 24 UDP + Myristoyllipoteichoic acid (n=24), linked, N-acetyl-D-glucosamine  (cytosol_0)
   Genes: TBhypo3180_CDS_205

86. Protein biosynthesis
   → Protein biosynthesis  (cytosol_0)
   Genes: TBhypo3180_CDS_99 and unknown genes and TBhypo3180_CDS_26 and unknown genes and TBhypo3180_CDS_25 and TBhypo3180_CDS_742 and TBhypo3180_CDS_1106 and unknown genes and TBhypo3180_CDS_694 and unknown genes and TBhypo3180_CDS_8 and unknown gene and TBhypo3180_CDS_431 and unknown genes and TBhypo3180_CDS_484 and unknown genes and TBhypo3180_CDS_192 and unknown genes and TBhypo3180_CDS_245 and unknown gene and TBhypo3180_CDS_1130 and unknown genes and TBhypo3180_CDS_693 and unknown gene and TBhypo3180_CDS_6 and TBhypo3180_CDS_9 and TBhypo3180_CDS_1133 and TBhypo3180_CDS_695 and unknown genes and TBhypo3180_CDS_1167 and unknown genes and TBhypo3180_CDS_1046 and unknown genes and TBhypo3180_CDS_456 and unknown gene and TBhypo3180_CDS_731 and unknown genes and TBhypo3180_CDS_735 and unknown genes and TBhypo3180_CDS_667

87. anteisoheptadecanoyl-lipoteichoic acid synthesis (n=24), linked, N-acetylglucosamine substituted, EC 2.7.8.-
   24 UDP-N-acetylglucosamine + Anteisoheptadecanoyllipoteichoic acid (n=24), linked, unsubstituted ⇌ 24 UDP + Anteisoheptadecanoyllipoteichoic acid (n=24), linked, N-acetyl-D-glucosamine  (cytosol_0)
   Genes: TBhypo3180_CDS_205

88. trans-Octodec-2-enoyl-ACP:NAD+ oxidoreductase (A-specific), EC 1.3.1.0
   H+ + NADH + trans-Octodec-2-enoyl-ACP → Octodecanoyl-ACP + NAD  (cytosol_0)
   Genes: TBhypo3180_CDS_28

89. DNA replication
   → DNA replication  (cytosol_0)
   Genes: TBhypo3180_CDS_424 and TBhypo3180_CDS_425 and unknown genes and TBhypo3180_CDS_144 and TBhypo3180_CDS_913 and unknown gene and TBhypo3180_CDS_454 and unknown genes and TBhypo3180_CDS_117 and (TBhypo3180_CDS_429 or TBhypo3180_CDS_430) and TBhypo3180_CDS_878 and (TBhypo3180_CDS_209 or TBhypo3180_CDS_210) and TBhypo3180_CDS_428 and unknown genes and TBhypo3180_CDS_702 and unknown gene

90. 13-methyl-trans-tetra-dec-2-enoyl-ACP:NAD+ oxidoreductase (A-specific), EC 1.3.1.0
   H+ + NADH + 13-methyl-trans-tetra-dec-2-enoyl-ACP → 13-methyl-tetra-decanoyl-ACP + NAD  (cytosol_0)
   Genes: TBhypo3180_CDS_28

91. 13-methyl-tetra-decanoyl-ACP:malonyl-[acyl-carrier-protein] C-acyltransferase (decarboxylating), EC 2.3.1.0
   13-methyl-tetra-decanoyl-ACP + H+ + Malonyl-acyl-carrierprotein- → 15-methyl-3-oxo-hexa-decanoyl-ACP + ACP + CO2  (cytosol_0)
   Genes: TBhypo3180_CDS_1113 and TBhypo3180_CDS_92

92. 15-methyl-3-oxo-hexa-decanoyl-ACP:NADP+ oxidoreductase, EC 1.1.1.0
   15-methyl-3-oxo-hexa-decanoyl-ACP + H+ + NADPH ⇌ NADP + 15-methyl-3-hydroxy-hexa-decanoyl-ACP  (cytosol_0)
   Genes: TBhypo3180_CDS_848 or TBhypo3180_CDS_982 or TBhypo3180_CDS_555 or TBhypo3180_CDS_140 or TBhypo3180_CDS_94

93. 6-methyl-trans-oct-2-enoyl-ACP:NAD+ oxidoreductase (A-specific), EC 1.3.1.0
   H+ + NADH + 6-methyl-trans-oct-2-enoyl-ACP → 6-methyl-octanoyl-ACP + NAD  (cytosol_0)
   Genes: TBhypo3180_CDS_28

94. 6-methyl-octanoyl-ACP:malonyl-[acyl-carrier-protein] C-acyltransferase (decarboxylating), EC 2.3.1.0
   H+ + 6-methyl-octanoyl-ACP + Malonyl-acyl-carrierprotein- → ACP + CO2 + 8-methyl-3-oxo-decanoyl-ACP  (cytosol_0)
   Genes: TBhypo3180_CDS_1113 and TBhypo3180_CDS_92